# Metabolic pathways - Methylobacterium aquaticum (part 8 of 10)
KEGG pathway maqu01100
Organism: Methylobacterium aquaticum (Prokaryotes > Bacteria > Alphaproteobacteria > Methylobacterium)
Projected from a reference pathway through KEGG orthologs, so not all of it need apply to this organism.

Further reactions
Dihydrofolate <=> Folate. Dihydrofolate + NADP+ <=> Folate + NADPH + H+ (R02236, EC 1.5.1.3). Catalysed by dihydrofolate reductase: folA.
L-Methionine <=> Methanethiol. O-Acetyl-L-homoserine + Methanethiol <=> L-Methionine + Acetate (R00651, EC 2.5.1.49). Catalysed by O-acetylhomoserine (thiol)-lyase: met17 (Maq22A_c10270), met17 (Maq22A_c10285).
Thiosulfate <=> Sulfite. Thiosulfate + Cyanide ion <=> Sulfite + Thiocyanate (R01931, EC 2.8.1.1). Catalysed by thiosulfate/3-mercaptopyruvate sulfurtransferase: sseA.
AMP <=> Adenine. AMP + H2O <=> Adenine + D-Ribose 5-phosphate (R00182, EC 3.2.2.4). Catalysed by AMP nucleosidase: pfs (Maq22A_c16625).
Adenosine <=> Adenine. Adenosine + Orthophosphate <=> Adenine + alpha-D-Ribose 1-phosphate (R01561, EC 2.4.2.1). Catalysed by purine-nucleoside phosphorylase: pnp; purine-nucleoside/S-methyl-5'-thioadenosine phosphorylase / adenosine deaminase: Maq22A_c09880.
AMP <=> Adenine. AMP + Diphosphate <=> Adenine + 5-Phospho-alpha-D-ribose 1-diphosphate (R00190, EC 2.4.2.7). Catalysed by adenine phosphoribosyltransferase: apt (Maq22A_1p31020).
ATP <=> AMP. ATP + H2O <=> AMP + Diphosphate (R00087, EC 3.6.1.9). Catalysed by nucleoside triphosphate diphosphatase: mazG.
ATP <=> 3',5'-Cyclic AMP. ATP <=> 3',5'-Cyclic AMP + Diphosphate (R00089, EC 4.6.1.1). Catalysed by adenylate cyclase: cyaA, fdx, Maq22A_c13280.
3',5'-Cyclic AMP <=> AMP. 3',5'-Cyclic AMP + H2O <=> AMP (R00191, EC 3.1.4.53). Catalysed by 3',5'-cyclic-AMP phosphodiesterase: icc (Maq22A_c17110), Maq22A_c25725.
dATP <=> dADP. dATP + Pyruvate <=> dADP + Phosphoenolpyruvate (R01138, EC 2.7.1.40). Catalysed by pyruvate kinase: pykF.
dADP <=> dAMP. ATP + dAMP <=> ADP + dADP (R01547, EC 2.7.4.3). Catalysed by adenylate kinase: adk.
dAMP <=> Deoxyadenosine. dAMP + H2O <=> Deoxyadenosine + Orthophosphate (R02088, EC 3.1.3.5, 3.1.3.89). Catalysed by 5'/3'-nucleotidase: surE; 5'-nucleotidase: Maq22A_3p50055, Maq22A_c16810; 5'-nucleotidase / UDP-sugar diphosphatase: ushA.
Deoxyadenosine <=> Adenine. Deoxyadenosine + Orthophosphate <=> Adenine + 2-Deoxy-D-ribose 1-phosphate (R02557, EC 2.4.2.1). Catalysed by purine-nucleoside phosphorylase: pnp.
Sulfite <=> Sulfate. Sulfite + Oxygen + H2O <=> Sulfate + Hydrogen peroxide (R00533, EC 1.8.3.1). Catalysed by sulfite oxidase: Maq22A_c18140.
Dimethyl sulfone <=> Methanesulfonic acid. Dimethyl sulfone + 2 Reduced FMN + 2 Oxygen <=> Methanesulfonic acid + Formaldehyde + 2 FMN + 2 H2O (R10203, EC 1.14.14.35). Catalysed by dimethylsulfone monooxygenase: Maq22A_c08940.
Methanesulfonic acid <=> Sulfite. Methanesulfonic acid + Reduced FMN + Oxygen <=> FMN + Sulfite + H2O + Formaldehyde (R10206, EC 1.14.14.34, 1.14.14.5). Catalysed by FMN reductase: Maq22A_c11880, Maq22A_c20950; alkanesulfonate monooxygenase: Maq22A_c11860.
L-Methionine <=> Methanethiol. L-Methionine + H2O <=> Methanethiol + Ammonia + 2-Oxobutanoate (R00654, EC 4.4.1.11). Catalysed by methionine-gamma-lyase: metC (Maq22A_c06180).
Cob(I)yrinate a,c diamide <=> Adenosyl cobyrinate a,c diamide. Cob(I)yrinate a,c diamide + ATP <=> Adenosyl cobyrinate a,c diamide + Triphosphate (R05220, EC 2.5.1.17). Catalysed by cob(I)alamin adenosyltransferase: meaD; cob(I)alamin adenosyltransferase: btuR.
Phytyl diphosphate <=> Geranylgeranyl diphosphate. Geranylgeranyl diphosphate + 3 H+ + 3 NADPH <=> Phytyl diphosphate + 3 NADP+ (R02063, EC 1.3.1.83). Catalysed by geranylgeranyl diphosphate/geranylgeranyl-bacteriochlorophyllide a reductase: fixC (Maq22A_c01650).
1-(5'-Phosphoribosyl)-5-amino-4-imidazolecarboxamide <=> 5-Amino-4-imidazolecarboxyamide. 1-(5'-Phosphoribosyl)-5-amino-4-imidazolecarboxamide + Diphosphate <=> 5-Amino-4-imidazolecarboxyamide + 5-Phospho-alpha-D-ribose 1-diphosphate (R04378, EC 2.4.2.7). Catalysed by adenine phosphoribosyltransferase: apt.
Hypoxanthine <=> Adenine. Adenine + H2O <=> Hypoxanthine + Ammonia (R01244, EC 3.5.4.2). Catalysed by adenine deaminase: adeC (Maq22A_c10520).
Hypoxanthine <=> Deoxyinosine. Deoxyinosine + Orthophosphate <=> Hypoxanthine + 2-Deoxy-D-ribose 1-phosphate (R02748, EC 2.4.2.1). Catalysed by purine-nucleoside phosphorylase: pnp.
IMP <=> Hypoxanthine. IMP + Diphosphate <=> Hypoxanthine + 5-Phospho-alpha-D-ribose 1-diphosphate (R01132, EC 2.4.2.8). Catalysed by hypoxanthine phosphoribosyltransferase: hpt.
all-trans-Neurosporene <=> Chloroxanthin. all-trans-Neurosporene + H2O <=> Chloroxanthin (R07532, EC 4.2.1.131). Catalysed by carotenoid 1,2-hydratase: Maq22A_1p32520.
Chloroxanthin <=> 3,4-Dihydrospheroidene. Chloroxanthin + S-Adenosyl-L-methionine <=> 3,4-Dihydrospheroidene + S-Adenosyl-L-homocysteine (R07533, EC 2.1.1.210). Catalysed by demethylspheroidene O-methyltransferase: Maq22A_1p32535.
Chloroxanthin <=> Demethylspheroidene (R07534, EC 1.3.99.27). Catalysed by 1-hydroxycarotenoid 3,4-desaturase: Maq22A_1p32525.
Demethylspheroidene <=> Spheroidene. Demethylspheroidene + S-Adenosyl-L-methionine <=> Spheroidene + S-Adenosyl-L-homocysteine (R07535, EC 2.1.1.210). Catalysed by demethylspheroidene O-methyltransferase: Maq22A_1p32535.
Spheroidene <=> Hydroxyspheroidene. Spheroidene + H2O <=> Hydroxyspheroidene (R07536, EC 4.2.1.131). Catalysed by carotenoid 1,2-hydratase: Maq22A_1p32520.
Spheroidenone <=> Hydroxyspheroidenone. Spheroidenone + H2O <=> Hydroxyspheroidenone (R07539, EC 4.2.1.131). Catalysed by carotenoid 1,2-hydratase: Maq22A_1p32520.
Dimethylallyl diphosphate <=> tRNA containing 6-isopentenyladenosine. Dimethylallyl diphosphate + tRNA adenine <=> Diphosphate + tRNA containing 6-isopentenyladenosine (R01122, EC 2.5.1.75). Catalysed by tRNA dimethylallyltransferase: miaA (Maq22A_c16795).
3-Methyl-2-oxobutanoic acid <=> [Dihydrolipoyllysine-residue (2-methylpropanoyl)transferase] S-(2-methylpropanoyl)dihydrolipoyllysine. 3-Methyl-2-oxobutanoic acid + Enzyme N6-(lipoyl)lysine <=> [Dihydrolipoyllysine-residue (2-methylpropanoyl)transferase] S-(2-methylpropanoyl)dihydrolipoyllysine + CO2 (R01701, EC 1.2.4.4). Catalysed by 2-oxoisovalerate dehydrogenase E1 component subunit alpha: acoA; 2-oxoisovalerate dehydrogenase E1 component subunit beta: acoB.
2-Oxobutanoate <=> 2-(alpha-Hydroxypropyl)thiamine diphosphate. 2-Oxobutanoate + Thiamin diphosphate <=> 2-(alpha-Hydroxypropyl)thiamine diphosphate + CO2 (R10996, EC 1.2.4.4). Catalysed by 2-oxoisovalerate dehydrogenase E1 component subunit alpha: acoA; 2-oxoisovalerate dehydrogenase E1 component subunit beta: acoB.
2-(alpha-Hydroxypropyl)thiamine diphosphate <=> Enzyme N6-(S-propyldihydrolipoyl)lysine. 2-(alpha-Hydroxypropyl)thiamine diphosphate + Enzyme N6-(lipoyl)lysine <=> Enzyme N6-(S-propyldihydrolipoyl)lysine + Thiamin diphosphate (R10997, EC 1.2.4.4). Catalysed by 2-oxoisovalerate dehydrogenase E1 component subunit alpha: acoA; 2-oxoisovalerate dehydrogenase E1 component subunit beta: acoB.
(S)-3-Methyl-2-oxopentanoic acid <=> [Dihydrolipoyllysine-residue (2-methylpropanoyl)transferase] S-(2-methylbutanoyl)dihydrolipoyllysine. (S)-3-Methyl-2-oxopentanoic acid + Enzyme N6-(lipoyl)lysine <=> [Dihydrolipoyllysine-residue (2-methylpropanoyl)transferase] S-(2-methylbutanoyl)dihydrolipoyllysine + CO2 (R04225, EC 1.2.4.4). Catalysed by 2-oxoisovalerate dehydrogenase E1 component subunit alpha: acoA; 2-oxoisovalerate dehydrogenase E1 component subunit beta: acoB.
(S)-2-Methylbutanoyl-CoA <=> [Dihydrolipoyllysine-residue (2-methylpropanoyl)transferase] S-(2-methylbutanoyl)dihydrolipoyllysine. (S)-2-Methylbutanoyl-CoA + Enzyme N6-(dihydrolipoyl)lysine <=> CoA + [Dihydrolipoyllysine-residue (2-methylpropanoyl)transferase] S-(2-methylbutanoyl)dihydrolipoyllysine (R03174, EC 2.3.1.168). Catalysed by 2-oxoisovalerate dehydrogenase E2 component (dihydrolipoyl transacylase): aceF.
alpha-D-Glucose <=> D-Fructose (R00878, EC 5.3.1.5). Catalysed by xylose isomerase: Maq22A_1p32995.
D-Fructose <=> D-Fructose 6-phosphate. ATP + D-Fructose <=> ADP + D-Fructose 6-phosphate (R00760, EC 2.7.1.4). Catalysed by fructokinase: nagC (Maq22A_c10315), rbsK (Maq22A_c21620).
D-Fructose 1-phosphate <=> Glycerone phosphate. D-Fructose 1-phosphate <=> Glycerone phosphate + D-Glyceraldehyde (R02568, EC 4.1.2.13). Catalysed by fructose-bisphosphate aldolase, class II: fba.
D-Fructose 1-phosphate <=> D-Fructose 1,6-bisphosphate. ATP + D-Fructose 1-phosphate <=> ADP + D-Fructose 1,6-bisphosphate (R13203, EC 2.7.1.56). Catalysed by 1-phosphofructokinase: fruK (Maq22A_c03550).
D-Mannose <=> D-Mannose 6-phosphate. Protein N(pi)-phospho-L-histidine + D-Mannose <=> Protein histidine + D-Mannose 6-phosphate (R02630, EC 2.7.1.191). Catalysed by mannose PTS system EIIA component: manX (Maq22A_c03090).
D-Fructose <=> D-Fructose 1-phosphate. Protein N(pi)-phospho-L-histidine + D-Fructose <=> Protein histidine + D-Fructose 1-phosphate (R03232, EC 2.7.1.202). Catalysed by fructose PTS system EIIBC or EIIC component: fruA (Maq22A_c03545).
alpha-D-Glucose <=> beta-D-Glucose (R01602, EC 5.1.3.3). Catalysed by aldose 1-epimerase: galM.
beta-D-Glucose <=> beta-D-Glucose 6-phosphate. ATP + beta-D-Glucose <=> ADP + beta-D-Glucose 6-phosphate (R01600, EC 2.7.1.2). Catalysed by glucokinase: glk.
CTP <=> CMP. CTP + H2O <=> CMP + Diphosphate (R00515, EC 3.6.1.9, 3.6.1.-). Catalysed by nucleoside triphosphate diphosphatase: mazG; nucleoside triphosphate pyrophosphatase: maf (Maq22A_c00570), maf (Maq22A_c10700).
CMP <=> Cytidine. CMP + H2O <=> Cytidine + Orthophosphate (R00511, EC 3.1.3.5). Catalysed by 5'/3'-nucleotidase: surE; 5'-nucleotidase / UDP-sugar diphosphatase: ushA.
Cytidine <=> Uridine. Cytidine + H2O <=> Uridine + Ammonia (R01878, EC 3.5.4.5). Catalysed by cytidine deaminase: cdd (Maq22A_c25780).
CDP <=> CMP. ATP + CMP <=> ADP + CDP (R00512, EC 2.7.4.25). Catalysed by CMP/dCMP kinase: cmk (Maq22A_c19185).
dCTP <=> dUTP. dCTP + H2O <=> dUTP + Ammonia (R02325, EC 3.5.4.13). Catalysed by dCTP deaminase: dcd (Maq22A_c10135), dcd (Maq22A_c10935).
L-Lysine <=> (3S)-3,6-Diaminohexanoate (R00461, EC 5.4.3.2). Catalysed by lysine 2,3-aminomutase: kamA (Maq22A_c26075).
(S)-5-Amino-3-oxohexanoic acid <=> L-3-Aminobutyryl-CoA. (S)-5-Amino-3-oxohexanoic acid + Acetyl-CoA <=> L-3-Aminobutyryl-CoA + Acetoacetate (R10564, EC 2.3.1.247). Catalysed by 3-keto-5-aminohexanoate cleavage enzyme: Maq22A_c00780.
D-Lysine <=> 6-Amino-2-oxohexanoate. D-Lysine + 2-Oxo acid <=> 6-Amino-2-oxohexanoate + D-Amino acid (R02851, EC 2.6.1.21). Catalysed by D-alanine transaminase: ilvE.
L-Serine <=> Dehydroalanine. L-Serine <=> Dehydroalanine + H2O (R00590, EC 4.3.1.17). Catalysed by L-serine dehydratase: sdaA.
L-Serine <=> 5,10-Methylenetetrahydromethanopterin. L-Serine + 5,6,7,8-Tetrahydromethanopterin <=> 5,10-Methylenetetrahydromethanopterin + Glycine + H2O (R09099, EC 2.1.2.1). Catalysed by glycine hydroxymethyltransferase: glyA.
D-Glycerate <=> 2-Hydroxy-3-oxopropanoate. D-Glycerate + NAD+ <=> 2-Hydroxy-3-oxopropanoate + NADH + H+ (R01745, EC 1.1.1.60). Catalysed by 2-hydroxy-3-oxopropionate reductase: mmsB (Maq22A_c20000).
D-Glycerate <=> 2-Hydroxy-3-oxopropanoate. D-Glycerate + NADP+ <=> 2-Hydroxy-3-oxopropanoate + NADPH + H+ (R01747, EC 1.1.1.60). Catalysed by 2-hydroxy-3-oxopropionate reductase: mmsB.
N-Acetyl-D-glucosamine <=> N-Acetyl-alpha-D-glucosamine 1-phosphate. N-Acetyl-D-glucosamine + ATP <=> N-Acetyl-alpha-D-glucosamine 1-phosphate + ADP (R08968, EC 2.7.1.162, 2.7.1.-). Catalysed by N-acetylmuramate 1-kinase: Maq22A_c14070.
Chitobiose <=> N-Acetyl-D-glucosamine. Chitobiose + H2O <=> 2 N-Acetyl-D-glucosamine (R00022, EC 3.2.1.52). Catalysed by beta-N-acetylhexosaminidase: bglX (Maq22A_c09350).
Uroporphyrinogen I <=> Coproporphyrinogen I. Uroporphyrinogen I <=> Coproporphyrinogen I + 4 CO2 (R04972, EC 4.1.1.37). Catalysed by uroporphyrinogen decarboxylase: hemE.
Protoporphyrin <=> Magnesium protoporphyrin. ATP + Protoporphyrin + Magnesium cation + H2O <=> ADP + Orthophosphate + Magnesium protoporphyrin + 2 H+ (R03877, EC 6.6.1.1). Catalysed by magnesium chelatase subunit H: cobN (Maq22A_c01690); magnesium chelatase subunit D: Maq22A_c01750; magnesium chelatase subunit I: chlI (Maq22A_c01745).
Magnesium protoporphyrin <=> Magnesium protoporphyrin monomethyl ester. S-Adenosyl-L-methionine + Magnesium protoporphyrin <=> S-Adenosyl-L-homocysteine + Magnesium protoporphyrin monomethyl ester (R04237, EC 2.1.1.11). Catalysed by magnesium-protoporphyrin O-methyltransferase: ubiG (Maq22A_c01700).
Links NADPH + Magnesium protoporphyrin monomethyl ester and NADP+ + Divinylprotochlorophyllide. Magnesium protoporphyrin monomethyl ester + 3 NADPH + 3 H+ + 3 Oxygen <=> Divinylprotochlorophyllide + 3 NADP+ + 5 H2O (R10068, EC 1.14.13.81). Catalysed by magnesium-protoporphyrin IX monomethyl ester (oxidative) cyclase: Maq22A_c01730.
Chlorophyllide <=> Chlorophyll a. Chlorophyllide + Phytyl diphosphate <=> Chlorophyll a + Diphosphate (R06284, EC 2.5.1.62). Catalysed by chlorophyll/bacteriochlorophyll a synthase: ubiA (Maq22A_c01660).
Protochlorophyllide <=> Chlorophyllide. Chlorophyllide + Oxidized ferredoxin + 2 ADP + 2 Orthophosphate <=> Protochlorophyllide + Reduced ferredoxin + 2 ATP + 2 H2O (R06282, EC 1.3.7.7). Catalysed by light-independent protochlorophyllide reductase subunit L: nifH (Maq22A_c01695); light-independent protochlorophyllide reductase subunit N: nifD (Maq22A_c01680); light-independent protochlorophyllide reductase subunit B: nifD (Maq22A_c01685).
Heme <=> Heme O. Heme + H2O + trans,trans-Farnesyl diphosphate <=> Heme O + Diphosphate (R07411, EC 2.5.1.141). Catalysed by heme o synthase: cyoE (Maq22A_1p32765).
Heme O <=> Heme A. Heme O + H2O + 2 Acceptor <=> Heme A + 2 Reduced acceptor (R07412, EC 1.17.99.9). Catalysed by heme a synthase: ctaA (Maq22A_c26125).
Hydroxyproline <=> L-1-Pyrroline-3-hydroxy-5-carboxylate. Hydroxyproline + NAD+ <=> L-1-Pyrroline-3-hydroxy-5-carboxylate + NADH + H+ (R03291, EC 1.5.1.2). Catalysed by pyrroline-5-carboxylate reductase: proC.
Hydroxyproline <=> L-1-Pyrroline-3-hydroxy-5-carboxylate. Hydroxyproline + NADP+ <=> L-1-Pyrroline-3-hydroxy-5-carboxylate + NADPH + H+ (R03293, EC 1.5.1.2). Catalysed by pyrroline-5-carboxylate reductase: proC.
alpha-D-Ribose 1-phosphate <=> D-Ribose 5-phosphate (R01057, EC 5.4.2.2, 5.4.2.7). Catalysed by phosphoglucomutase: pgm; phosphopentomutase: deoB (Maq22A_c18720).
UMP <=> UTP. UTP + H2O <=> UMP + Diphosphate (R00662, EC 3.6.1.9, 3.6.1.-). Catalysed by nucleoside triphosphate diphosphatase: mazG; nucleoside triphosphate pyrophosphatase: maf.
UMP <=> Uridine. UMP + H2O <=> Uridine + Orthophosphate (R00963, EC 3.1.3.5). Catalysed by 5'/3'-nucleotidase: surE; 5'-nucleotidase / UDP-sugar diphosphatase: ushA.
UMP <=> Uracil. UMP + Diphosphate <=> Uracil + 5-Phospho-alpha-D-ribose 1-diphosphate (R00966, EC 2.4.2.9). Catalysed by uracil phosphoribosyltransferase: upp (Maq22A_c16065).
Riboflavin <=> FMN. FMN + H2O <=> Riboflavin + Orthophosphate (R00548, EC 3.1.3.2). Catalysed by acid phosphatase (class A): pgpB (Maq22A_c00595).
Thiamin diphosphate <=> Thiamin monophosphate. Thiamin diphosphate + H2O <=> Thiamin monophosphate + Orthophosphate (R00615, EC 3.6.1.-). Catalysed by ribosome biogenesis GTPase / thiamine phosphate phosphatase: Maq22A_c00035.
Thiamin diphosphate <=> Thiamin triphosphate. Thiamin diphosphate + ADP <=> Thiamin triphosphate + AMP (R11319, EC 2.7.4.3). Catalysed by adenylate kinase: adk.
Inositol 1-phosphate <=> myo-Inositol. Inositol 1-phosphate + H2O <=> myo-Inositol + Orthophosphate (R01185, EC 3.1.3.25). Catalysed by myo-inositol-1(or 4)-monophosphatase: suhB.
Menaquinone <=> Menaquinol. Menaquinone + H+ + NADH <=> Menaquinol + NAD+ (R02964, EC 1.6.5.2). Catalysed by NAD(P)H dehydrogenase (quinone): mdaB (Maq22A_c12625); NAD(P)H dehydrogenase (quinone): wrbA (Maq22A_c08220).
4-Hydroxybenzoate <=> 3,4-Dihydroxybenzoate. 4-Hydroxybenzoate + Oxygen + NADPH + H+ <=> 3,4-Dihydroxybenzoate + NADP+ + H2O (R01298, EC 1.14.13.2). Catalysed by p-hydroxybenzoate 3-monooxygenase: ubiH (Maq22A_c05395).
2-Polyprenyl-6-methoxyphenol <=> 2-Polyprenyl-6-methoxy-1,4-benzoquinone. 2-Polyprenyl-6-methoxyphenol + Oxygen <=> 2-Polyprenyl-6-methoxy-1,4-benzoquinone + H2O (R08773, EC 1.14.13.-). Catalysed by 2-octaprenyl-6-methoxyphenol hydroxylase: ubiH.
2-Polyprenyl-6-methoxy-1,4-benzoquinone <=> 2-Polyprenyl-3-methyl-6-methoxy-1,4-benzoquinone. 2-Polyprenyl-6-methoxy-1,4-benzoquinone + S-Adenosyl-L-methionine <=> 2-Polyprenyl-3-methyl-6-methoxy-1,4-benzoquinone + S-Adenosyl-L-homocysteine (R08774). Catalysed by demethylmenaquinone methyltransferase / 2-methoxy-6-polyprenyl-1,4-benzoquinol methylase: ubiE.
Links Ubiquinol and Ubiquinone. 2 Ubiquinol + Oxygen + 4 H+ <=> 2 Ubiquinone + 2 H2O + 4 H+ (R11325, EC 7.1.1.7). Catalysed by cytochrome bd ubiquinol oxidase subunit I: cydA (Maq22A_1p36825), ubiquinol; cytochrome bd ubiquinol oxidase subunit II: appB (Maq22A_1p36830), appB (Maq22A_5p70115).
Links Ubiquinol and Ubiquinone. 2 Ubiquinol + Oxygen + 8 H+ <=> 2 Ubiquinone + 2 H2O + 8 H+ (R11335, EC 7.1.1.3). Catalysed by cytochrome o ubiquinol oxidase subunit II: cyoA (Maq22A_c08990); cytochrome o ubiquinol oxidase subunit I: cyoB (Maq22A_c08985).
meso-2,6-Diaminoheptanedioate <=> UDP-N-acetylmuramoyl-L-alanyl-gamma-D-glutamyl-meso-2,6-diaminopimelate. ATP + UDP-N-acetylmuramoyl-L-alanyl-D-glutamate + meso-2,6-Diaminoheptanedioate <=> ADP + Orthophosphate + UDP-N-acetylmuramoyl-L-alanyl-gamma-D-glutamyl-meso-2,6-diaminopimelate (R02788, EC 6.3.2.13). Catalysed by UDP-N-acetylmuramoyl-L-alanyl-D-glutamate--2,6-diaminopimelate ligase: murE (Maq22A_c02210).
UDP-N-acetylmuramoyl-L-alanyl-gamma-D-glutamyl-meso-2,6-diaminopimelate <=> UDP-N-acetylmuramoyl-L-alanyl-D-glutamyl-6-carboxy-L-lysyl-D-alanyl-D-alanine. ATP + UDP-N-acetylmuramoyl-L-alanyl-gamma-D-glutamyl-meso-2,6-diaminopimelate + D-Alanyl-D-alanine <=> ADP + Orthophosphate + UDP-N-acetylmuramoyl-L-alanyl-D-glutamyl-6-carboxy-L-lysyl-D-alanyl-D-alanine (R04617, EC 6.3.2.10). Catalysed by UDP-N-acetylmuramoyl-tripeptide--D-alanyl-D-alanine ligase: murF (Maq22A_c02215).
UDP-N-acetylmuramoyl-L-alanyl-D-glutamyl-6-carboxy-L-lysyl-D-alanyl-D-alanine <=> Undecaprenyl-diphospho-N-acetylmuramoyl-L-alanyl-D-glutamyl-meso-2,6-diaminopimeloyl-D-alanyl-D-alanine. UDP-N-acetylmuramoyl-L-alanyl-D-glutamyl-6-carboxy-L-lysyl-D-alanyl-D-alanine + di-trans,poly-cis-Undecaprenyl phosphate <=> UMP + Undecaprenyl-diphospho-N-acetylmuramoyl-L-alanyl-D-glutamyl-meso-2,6-diaminopimeloyl-D-alanyl-D-alanine (R05630, EC 2.7.8.13). Catalysed by phospho-N-acetylmuramoyl-pentapeptide-transferase: rfe (Maq22A_c02220).
Undecaprenyl-diphospho-N-acetylmuramoyl-L-alanyl-D-glutamyl-meso-2,6-diaminopimeloyl-D-alanyl-D-alanine <=> Undecaprenyl-diphospho-N-acetylmuramoyl-(N-acetylglucosamine)-L-alanyl-D-glutamyl-meso-2,6-diaminopimeloyl-D-alanyl-D-alanine. Undecaprenyl-diphospho-N-acetylmuramoyl-L-alanyl-D-glutamyl-meso-2,6-diaminopimeloyl-D-alanyl-D-alanine + UDP-N-acetyl-alpha-D-glucosamine <=> Undecaprenyl-diphospho-N-acetylmuramoyl-(N-acetylglucosamine)-L-alanyl-D-glutamyl-meso-2,6-diaminopimeloyl-D-alanyl-D-alanine + UDP (R05032, EC 2.4.1.227). Catalysed by UDP-N-acetylglucosamine--N-acetylmuramyl-(pentapeptide) pyrophosphoryl-undecaprenol N-acetylglucosamine transferase: Maq22A_1p31510, murG (Maq22A_c12405).
UDP-glucose <=> D-Glucose 1-phosphate. UDP-glucose + H2O <=> UMP + D-Glucose 1-phosphate (R00287, EC 3.6.1.9). Catalysed by nucleoside triphosphate diphosphatase: mazG.
Sucrose <=> D-Glucose + D-Fructose. Sucrose + H2O <=> D-Fructose + D-Glucose (R00801, EC 3.2.1.20). Catalysed by alpha-glucosidase: amyA (Maq22A_1p37225).
UDP-glucose <=> alpha,alpha'-Trehalose 6-phosphate. UDP-glucose + alpha-D-Glucose 6-phosphate <=> UDP + alpha,alpha'-Trehalose 6-phosphate (R02737, EC 2.4.1.15). Catalysed by trehalose 6-phosphate synthase: otsA (Maq22A_c19415).
alpha,alpha'-Trehalose 6-phosphate <=> alpha,alpha-Trehalose. alpha,alpha'-Trehalose 6-phosphate + H2O <=> alpha,alpha-Trehalose + Orthophosphate (R02778, EC 3.1.3.12). Catalysed by trehalose 6-phosphate phosphatase: otsB (Maq22A_c03175).
UDP-glucose <=> Cellulose. UDP-glucose + Cellulose <=> UDP + Cellulose (R02889, EC 2.4.1.12). Catalysed by cellulose synthase (UDP-forming): Maq22A_2p41720.
Cellulose <=> Cellodextrin. Cellulose + H2O <=> Cellulose + Cellodextrin (R11307, EC 3.2.1.4). Catalysed by endoglucanase: bglC (Maq22A_1p38150).
Cellodextrin <=> Cellobiose (R11308, EC 3.2.1.4). Catalysed by endoglucanase: bglC.
D-Glucuronolactone <=> D-Glucarate. D-Glucuronolactone + NAD+ + 2 H2O <=> D-Glucarate + NADH + H+ (R02957, EC 1.2.1.3). Catalysed by aldehyde dehydrogenase (NAD+): putA.
2-Dehydro-3-deoxy-L-arabinonate <=> 2,5-Dioxopentanoate. 2-Dehydro-3-deoxy-L-arabinonate <=> 2,5-Dioxopentanoate + H2O (R02278, EC 4.2.1.43). Catalysed by 2-keto-3-deoxy-L-arabinonate dehydratase: dapA (Maq22A_c05765).
O-Succinyl-L-homoserine <=> 2-Oxobutanoate. O-Succinyl-L-homoserine + H2O <=> 2-Oxobutanoate + Succinate + Ammonia (R00999, EC 2.5.1.48). Catalysed by cystathionine gamma-synthase: metC.
O-Succinyl-L-homoserine <=> L-Homocysteine. O-Succinyl-L-homoserine + Hydrogen sulfide <=> L-Homocysteine + Succinate (R01288, EC 2.5.1.48). Catalysed by cystathionine gamma-synthase: metC.
Indole-3-acetaldehyde <=> Indole-3-acetate. Indole-3-acetaldehyde + NAD+ + H2O <=> Indole-3-acetate + NADH + H+ (R02678, EC 1.2.1.3). Catalysed by aldehyde dehydrogenase (NAD+): putA.
(Indol-3-yl)acetamide <=> Indole-3-acetate. (Indol-3-yl)acetamide + H2O <=> Indole-3-acetate + Ammonia (R03096, EC 3.5.1.4). Catalysed by amidase: gatA, Maq22A_2p40260.
(Indol-3-yl)acetamide <=> 3-Indoleacetonitrile. (Indol-3-yl)acetamide <=> 3-Indoleacetonitrile + H2O (R04020, EC 4.2.1.84). Catalysed by nitrile hydratase subunit alpha: Maq22A_c20570; nitrile hydratase subunit beta: Maq22A_c20575.
4-Hydroxybenzoyl-CoA <=> 4-Hydroxybenzoate. 4-Hydroxybenzoyl-CoA + H2O <=> 4-Hydroxybenzoate + CoA (R01301, EC 3.1.2.23). Catalysed by 4-hydroxybenzoyl-CoA thioesterase: fcbC (Maq22A_c00755).
3-Hydroxyanthranilate <=> Cinnavalininate. 2 3-Hydroxyanthranilate + 4 Oxygen <=> Cinnavalininate + 2 Superoxide + 2 Hydrogen peroxide + 2 H+ (R02670, EC 1.11.1.21, 1.11.1.6). Catalysed by catalase: katE; catalase-peroxidase: katG.
Nicotinate D-ribonucleotide <=> Nicotinate. Nicotinate D-ribonucleotide + Diphosphate + ADP + Orthophosphate <=> Nicotinate + 5-Phospho-alpha-D-ribose 1-diphosphate + ATP + H2O + H+ (R01724, EC 6.3.4.21). Catalysed by nicotinate phosphoribosyltransferase: pncB (Maq22A_c12165).
Nicotinate <=> Nicotinamide. Nicotinamide + H2O <=> Nicotinate + Ammonia (R01268, EC 3.5.1.19). Catalysed by nicotinamidase/pyrazinamidase: pncA (Maq22A_c18360).
Nicotinate D-ribonucleotide <=> Deamino-NAD+. Deamino-NAD+ + H2O <=> AMP + Nicotinate D-ribonucleotide (R03004, EC 3.6.1.22, 3.6.1.9). Catalysed by NAD+ diphosphatase: npy1 (Maq22A_1p31650); nucleoside triphosphate diphosphatase: mazG.
Nicotinate D-ribonucleotide <=> Nicotinate D-ribonucleoside. Nicotinate D-ribonucleotide + H2O <=> Nicotinate D-ribonucleoside + Orthophosphate (R03346, EC 3.1.3.5). Catalysed by 5'/3'-nucleotidase: surE; 5'-nucleotidase / UDP-sugar diphosphatase: ushA.
Nicotinate D-ribonucleoside <=> Nicotinate. Nicotinate D-ribonucleoside + Orthophosphate <=> Nicotinate + alpha-D-Ribose 1-phosphate + H+ (R02295, EC 2.4.2.1). Catalysed by purine-nucleoside phosphorylase: pnp.
NAD+ <=> NADP+. ATP + NAD+ <=> ADP + NADP+ (R00104, EC 2.7.1.23). Catalysed by NAD+ kinase: Maq22A_c16850.
NAD+ <=> Nicotinamide. NAD+ + Histone N6-acetyl-L-lysine + H2O <=> Nicotinamide + Histone-L-lysine + O-Acetyl-ADP-ribose + H+ (R10633, EC 2.3.1.286). Catalysed by NAD-dependent protein deacetylase/lipoamidase: sir2 (Maq22A_c17085).
NAD+ <=> Nicotinamide. NAD+ + Protein N6-acetyl-L-lysine + H2O <=> Nicotinamide + Protein lysine + O-Acetyl-ADP-ribose + H+ (R10634, EC 2.3.1.286). Catalysed by NAD-dependent protein deacetylase/lipoamidase: sir2.
NAD+ <=> NADP+. NADPH + NAD+ + H+ <=> NADP+ + NADH + H+ (R13176, EC 7.1.1.1). Catalysed by proton-translocating NAD(P)+ transhydrogenase subunit alpha: pntA (Maq22A_c24085), pntA (Maq22A_c24090); proton-translocating NAD(P)+ transhydrogenase subunit beta: pntB (Maq22A_c24080).
dGDP <=> dGTP. dGTP + Pyruvate <=> dGDP + Phosphoenolpyruvate (R01858, EC 2.7.1.40). Catalysed by pyruvate kinase: pykF.
dGDP <=> dGMP. ATP + dGMP <=> ADP + dGDP (R02090, EC 2.7.4.8). Catalysed by guanylate kinase: gmk.
dCDP <=> dCMP. ATP + dCMP <=> ADP + dCDP (R01665, EC 2.7.4.25). Catalysed by CMP/dCMP kinase: cmk.
Links Enzyme N6-(lipoyl)lysine + 4-Methyl-2-oxopentanoate and [Dihydrolipoyllysine-residue (2-methylpropanoyl)transferase] S-(3-methylbutanoyl)dihydrolipoyllysine. 4-Methyl-2-oxopentanoate + Enzyme N6-(lipoyl)lysine <=> [Dihydrolipoyllysine-residue (2-methylpropanoyl)transferase] S-(3-methylbutanoyl)dihydrolipoyllysine + CO2 (R01702, EC 1.2.4.4). Catalysed by 2-oxoisovalerate dehydrogenase E1 component subunit alpha: acoA; 2-oxoisovalerate dehydrogenase E1 component subunit beta: acoB.
L-Alanine <=> Pyruvate. L-Alanine + NAD+ + H2O <=> Pyruvate + Ammonia + NADH + H+ (R00396, EC 1.4.1.1). Catalysed by alanine dehydrogenase: ald (Maq22A_2p40065).
L-Alanine <=> D-Alanine (R00401, EC 5.1.1.1). Catalysed by alanine racemase: alr (Maq22A_c08930).
2,3-Dihydroxytoluene <=> 2-Hydroxy-6-keto-2,4-heptadienoate. 2,3-Dihydroxytoluene + Oxygen <=> 2-Hydroxy-6-keto-2,4-heptadienoate (R04089, EC 1.13.11.2). Catalysed by catechol 2,3-dioxygenase: Maq22A_c27670.
Formylmethanofuran <=> Formate. Formylmethanofuran + H2O <=> Formate + Methanofuran (R08060, EC 1.2.7.12). Catalysed by formylmethanofuran dehydrogenase subunit A: fhcA; formylmethanofuran dehydrogenase subunit C: fhcC.
Formate <=> CO2. Formate + NAD+ <=> H+ + CO2 + NADH (R00519, EC 1.17.1.9). Catalysed by formate dehydrogenase major subunit: fdh2A (Maq22A_1p32795), fdh3A (Maq22A_c07835); formate dehydrogenase iron-sulfur subunit: fdh2B (Maq22A_1p32790), fdh3B (Maq22A_c07830); formate dehydrogenase subunit delta: fdh2D (Maq22A_1p32805); formate dehydrogenase subunit gamma: fdh2C (Maq22A_1p32785), fdh3C (Maq22A_c07825).
Formate <=> Oxalate. Oxalate <=> Formate + CO2 (R00522, EC 4.1.1.2). Catalysed by oxalate decarboxylase: Maq22A_c21415, Maq22A_c26540.
5,10-Methenyltetrahydromethanopterin <=> 5,10-Methylenetetrahydromethanopterin. 5,10-Methylenetetrahydromethanopterin + NADP+ <=> 5,10-Methenyltetrahydromethanopterin + NADPH (R08059, EC 1.5.1.-). Catalysed by methylenetetrahydrofolate/methylenetetrahydromethanopterin dehydrogenase (NADP+): mtdA; methylene-tetrahydromethanopterin dehydrogenase: mtdB (Maq22A_c16460).
4-Guanidinobutanamide <=> 4-Guanidinobutanoate. 4-Guanidinobutanamide + H2O <=> 4-Guanidinobutanoate + Ammonia (R03180, EC 3.5.1.4). Catalysed by amidase: gatA, Maq22A_2p40260.
4-Guanidinobutanoate <=> 4-Aminobutanoate. L-Arginine + 4-Aminobutanoate <=> L-Ornithine + 4-Guanidinobutanoate (R01989, EC 2.1.4.1). Catalysed by glycine amidinotransferase: Maq22A_c16010.
D-Arginine <=> 5-Guanidino-2-oxopentanoate. D-Arginine + 2-Oxo acid <=> 5-Guanidino-2-oxopentanoate + D-Amino acid (R02924, EC 2.6.1.21). Catalysed by D-alanine transaminase: ilvE.
Indole <=> L-Tryptophan. L-Serine + Indole <=> L-Tryptophan + H2O (R00674, EC 4.2.1.20). Catalysed by tryptophan synthase alpha chain: trpA; tryptophan synthase beta chain: trpB.
3-Dehydroshikimate <=> Shikimate. Shikimate + NAD+ <=> 3-Dehydroshikimate + NADH + H+ (R06847, EC 1.1.1.24). Catalysed by quinate/shikimate dehydrogenase (NAD+): aroE (Maq22A_c10215), aroE (Maq22A_c19135).
Pyridoxal phosphate <=> Pyridoxamine phosphate. Pyridoxamine phosphate + H2O + Oxygen <=> Pyridoxal phosphate + Ammonia + Hydrogen peroxide (R00277, EC 1.4.3.5). Catalysed by pyridoxamine 5'-phosphate oxidase: pdxH, Maq22A_c17770.
Pyridoxamine phosphate <=> Pyridoxamine. ATP + Pyridoxamine <=> ADP + Pyridoxamine phosphate (R02493, EC 2.7.1.35). Catalysed by pyridoxine kinase: pdxK.
